One subsystem of iRS1597 (opencobra/m_model_collection), a genome-scale metabolic model of Arabidopsis thaliana: 8 reactions and 8 genes.
The model file names no subsystems; reactions are grouped by the subsystem or pathway that their identifiers have in BiGG, VMH, KEGG or MetaCyc, so a group may be only a fragment of its pathway.

1. chitobiose N-acetylglucosaminohydrolase
   H2O + Chitobiose → 2 N-Acetyl-D-glucosamine  (cytoplasm)
   Genes: HEXO2 or HEXO1

2. UDP-glucose 4,6-hydro-lyase
   UDP-glucose ⇌ UDP-4-dehydro-6-deoxy-D-glucose + H2O  (cytoplasm)
   Genes: RHM1

3. UTP:beta-L-arabinose-1-phosphate uridylyltransferase
   UDP-L-arabinose + Diphosphate ⇌ UTP + H+ + beta-L-Arabinose 1-phosphate  (cytoplasm)
   Genes: USP

4. UDP-6-sulfo-6-deoxyglucose sulfohydrolase
   Sulfite + UDP-glucose → H2O + UDP-6-sulfoquinovose  (cytoplasm)
   Genes: SQD1

5. N-Acetyl-D-glucosamine 1-phosphate 1,6-phosphomutase
   N-Acetyl-alpha-D-glucosamine 1-phosphate ⇌ N-Acetyl-D-glucosamine 6-phosphate  (cytoplasm)
   Genes: DRT101

6. acetyl-CoA:D-glucosamine-6-phosphate N-acetyltransferase
   CoA + H+ + N-Acetyl-D-glucosamine 6-phosphate ⇌ D-Glucosamine 6-phosphate + Acetyl-CoA  (cytoplasm)
   Genes: GNA1

7. ATP:D-glucosamine 6-phosphotransferase
   D-Glucosamine 6-phosphate + ADP + 2 H+ → D-Glucosamine + ATP  (cytoplasm)

8. NADH:ferricytochrome-b5 oxidoreductase
   NADH + H+ + 2 Ferricytochrome b5 → 2 Ferrocytochrome b5 + NAD+  (cytoplasm)
   Genes: CBR

Subsystem: Amino sugar and nucleotide sugar metabolism